Histidine metabolism in Lactococcus lactis subsp cremoris MG1363
Subsystem of AGORA2 Lactococcus lactis subsp cremoris MG1363, a genome-scale metabolic model of Lactococcus lactis subsp cremoris MG1363, version 2.01. It holds 11 reactions and 10 genes.
Reactions are grouped by the subsystem they have in other AGORA2 strains.

reaction | equation | compartment | EC | gene rule | PMID
ATPPRT: ATP phosphoribosyltransferase | ATP + 5-Phospho-alpha-D-ribose 1-diphosphate -> Diphosphate + 1-(5-Phosphoribosyl)-ATP | cytoplasm | 2.4.2.17 | 416870.9.1338_1.peg or 416870.9.1339_2.peg | -
PRATPP: phosphoribosyl-ATP pyrophosphatase | Water + 1-(5-Phosphoribosyl)-ATP -> proton + Diphosphate + 1-(5-Phosphoribosyl)-AMP | cytoplasm | 3.6.1.31 | 416870.9.1331_5_4.peg | -
PRAMPC: phosphoribosyl-AMP cyclohydrolase | Water + 1-(5-Phosphoribosyl)-AMP -> 1-(5-Phosphoribosyl)-5-[(5-phosphoribosylamino)methylideneamino]imidazole-4-carboxamide | cytoplasm | 3.5.4.19 | 416870.9.1331_5_4.peg | -
PRMICI: 1-(5-phosphoribosyl)-5-[(5-phosphoribosylamino)methylideneamino)imidazole-4-carboxamide isomerase | 1-(5-Phosphoribosyl)-5-[(5-phosphoribosylamino)methylideneamino]imidazole-4-carboxamide <-> 5-[(5-phospho-1-deoxyribulos-1-ylamino)methylideneamino]-1-(5-phosphoribosyl)imidazole-4-carboxamide | cytoplasm | 5.3.1.16 | 416870.9.1333_6.peg | -
IG3PS: Imidazole-glycerol-3-phosphate synthase | L-glutamine + 5-[(5-phospho-1-deoxyribulos-1-ylamino)methylideneamino]-1-(5-phosphoribosyl)imidazole-4-carboxamide -> 5-Amino-1-(5-Phospho-D-ribosyl)imidazole-4-carboxamide + D-erythro-1-(Imidazol-4-yl)glycerol 3-phosphate + L-glutamate + proton | cytoplasm | 2.4.2.- | 416870.9.1334_7.peg | -
IGPDH: imidazoleglycerol-phosphate dehydratase | D-erythro-1-(Imidazol-4-yl)glycerol 3-phosphate -> Water + 3-(Imidazol-4-yl)-2-oxopropyl phosphate | cytoplasm | 4.2.1.19 | 416870.9.1336_8.peg | -
HSTPTr: Histidinol-phosphate aminotransferase (EC 2.6.1.9) | 2-Oxoglutarate + L-Histidinol phosphate <-> L-glutamate + 3-(Imidazol-4-yl)-2-oxopropyl phosphate | cytoplasm | 2.6.1.9 | 416870.9.1340_9.peg | -
HISTP: histidinol-phosphatase | Water + L-Histidinol phosphate -> L-Histidinol + hydrogenphosphate | cytoplasm | 3.1.3.15 | 416870.9.1330_11.peg | -
HISTD: histidinol dehydrogenase | Water + L-Histidinol + 2 Nicotinamide adenine dinucleotide -> 3 proton + L-histidine + 2 Nicotinamide adenine dinucleotide - reduced | cytoplasm | 1.1.1.23 | 416870.9.1337_15.peg | -
HISTDOX: L-histidinol:NAD+ oxidoreductase | L-Histidinol + Nicotinamide adenine dinucleotide <-> proton + L-Histidinal + Nicotinamide adenine dinucleotide - reduced | cytoplasm | - | LLMG_RS06565 | -
HISTLOX: L-histidinal:NAD+ oxidoreductase | Water + L-Histidinal + Nicotinamide adenine dinucleotide -> 2 proton + L-histidine + Nicotinamide adenine dinucleotide - reduced | cytoplasm | - | LLMG_RS06565 | -

Genes: 416870.9.1338_1.peg, 416870.9.1339_2.peg, 416870.9.1337_15.peg, LLMG_RS06565, 416870.9.1330_11.peg, 416870.9.1340_9.peg, 416870.9.1334_7.peg, 416870.9.1336_8.peg, 416870.9.1331_5_4.peg, 416870.9.1333_6.peg